AGORA2 Enterococcus faecium E1636: Valine, leucine, and isoleucine metabolism
Organism: Enterococcus faecium E1636
10 reactions and 7 genes.

1. acetolactate synthase, EC 2.2.1.6
   H+ + 2 Pyruvate => (S)-2-Acetolactate + CO2  (cytosol)
   Genes: WP_002297645.1

2. pyruvatethiamin diphosphate acetaldehydetransferase, EC 2.2.1.6
   H+ + Pyruvate + Thiamine diphosphate => CO2 + Hydroxy ethyl Thiamin diphosphate  (cytosol)
   Genes: EFME1636_RS05735 or (EFME1636_RS12975 and EFME1636_RS12980) or WP_002297645.1

3. Isoleucine Transaminase, EC 2.6.1.42
   2-Oxoglutarate + L-isoleucine <=> 3-methyl-2-oxopentanoate + L-glutamate  (cytosol)
   Genes: 544875.4.170_18.peg

4. 2-oxoisovalerate dehydrogenase (acylating; 3-methyl-2-oxopentanoate), EC 1.2.1.25
   3-methyl-2-oxopentanoate + CoA + NAD+ => 2-methylbutanoyl-CoA(4-) + CO2 + NADH  (cytosol)

5. Leucine Transaminase, EC 2.6.1.42, 2.6.1.6, 2.6.1.67
   2-Oxoglutarate + L-leucine <=> 4-methyl-2-oxopentanoate + L-glutamate  (cytosol)
   Genes: 544875.4.170_18.peg

6. 2-oxoisovalerate dehydrogenase (acylating; 4-methyl-2-oxopentaoate), EC 1.2.1.25
   4-methyl-2-oxopentanoate + CoA + NAD+ <=> CO2 + Isovaleryl-CoA + NADH  (cytosol)

7. Valine Transaminase, EC 2.6.1.42, 2.6.1.6
   2-Oxoglutarate + L-valine <=> 3-methyl-2-oxobutanoate + L-glutamate  (cytosol)
   Genes: 544875.4.170_18.peg

8. Lipoamide synthase, EC 1.2.4.1
   S-Acetyldihydrolipoamide + Thiamine diphosphate => Hydroxy ethyl Thiamin diphosphate + lipoamide  (cytosol)
   Genes: EFME1636_RS12980 and EFME1636_RS12975

9. (2R,3S)-2-methylmalyl-CoA hydro-lyase (2-methylfumaryl-CoA-forming)
   L-erythro-3-Methylmalyl-CoA <=> H2O + H+ + Mesaconyl-CoA  (cytosol)
   Genes: WP_002291977.1

10. L-Valine carboxy-lyase
   H+ + L-valine <=> CO2 + Isobutylamine  (cytosol)
   Genes: E6A31_RS02680